Cardiolipin Biosynthesis CL(20:5(5Z,8Z,11Z,14Z,17Z)/18:0/18:4(6Z,9Z,12Z,15Z)/22:6(4Z,7Z,10Z,13Z,16Z,19Z)) (SMP0695104)

Organism: Rattus norvegicus
Category: Metabolite Pathway / Metabolic

Summary
Cardiolipin (CL) is an important component of the inner mitochondrial membrane where it constitutes about 20% of the total lipid composition. It is essential for the optimal function of numerous enzymes that are involved in mitochondrial energy metabolism (Wikipedia). Cardiolipin biosynthesis occurs mainly in the mitochondria, but there also exists an alternative synthesis route for CDP-diacylglycerol that takes place in the endoplasmic reticulum. This second route may supplement this pathway. All membrane-localized enzymes are coloured dark green in the image. First, dihydroxyacetone phosphate (or glycerone phosphate) from glycolysis is used by the cytosolic enzyme glycerol-3-phosphate dehydrogenase [NAD(+)] to synthesize sn-glycerol 3-phosphate. Second, the mitochondrial outer membrane enzyme glycerol-3-phosphate acyltransferase esterifies an acyl-group to the sn-1 position of sn-glycerol 3-phosphate to form 1-acyl-sn-glycerol 3-phosphate (lysophosphatidic acid or LPA). Third, the enzyme 1-acyl-sn-glycerol-3-phosphate acyltransferase converts LPA into phosphatidic acid (PA or 1,2-diacyl-sn-glycerol 3-phosphate) by esterifying an acyl-group to the sn-2 position of the glycerol backbone. PA is then transferred to the inner mitochondrial membrane to continue cardiolipin synthesis. Fourth, magnesium-dependent phosphatidate cytidylyltransferase catalyzes the conversion of PA into CDP-diacylglycerol. Fifth, CDP-diacylglycerol--glycerol-3-phosphate 3-phosphatidyltransferase synthesizes phosphatidylglycerophosphate (PGP). Sixth, phosphatidylglycerophosphatase and protein-tyrosine phosphatase dephosphorylates PGP to form phosphatidylglycerol (PG). Last, cardiolipin synthase catalyzes the synthesis of cardiolipin by transferring a phosphatidyl group from a second CDP-diacylglycerol to PG. It requires a divalent metal cation cofactor.

References
PMID 15057822, PMID 22673903, PMID 15489334, PMID 15632090